One subsystem of Lactobacillus casei strain LC5 (Tjmoutinho/Lactobacillus), a genome-scale metabolic model of Lacticaseibacillus casei: 4 reactions and 3 genes.
The model file names no subsystems; reactions are grouped by the subsystem or pathway that their identifiers have in BiGG, VMH, KEGG or MetaCyc, so a group may be only a fragment of its pathway.

reaction | equation | compartment | EC | gene rule | PMID
rxn03366 | H2O + NADP + 5-(2'-Formylethyl)-4,6-dihydroxypicolinate <-> NADPH + 2 H+ + 5-(2'-Carboxyethyl)-4,6-dihydroxypicolinate | cytosol | 1.2.1.- | 1582__SBML_DOTcSBML_DOT__peg_._104 | -
rxn03365 | H2O + NAD + 5-(2'-Formylethyl)-4,6-dihydroxypicolinate <-> NADH + 2 H+ + 5-(2'-Carboxyethyl)-4,6-dihydroxypicolinate | cytosol | 1.2.1.- | 1582__SBML_DOTcSBML_DOT__peg_._104 | -
2-oxoadipate dehydrogenase complex | NAD + CoA + H+ + 2-Oxoadipate <-> NADH + CO2 + Glutaryl-CoA | cytosol | 1.2.4.2, 1.8.1.4, 2.3.1.61 | 1582__SBML_DOTcSBML_DOT__peg_._490 | -
Indole-3-acetamide amidohydrolase | H2O + Indole-3-acetamide -> NH3 + Indoleacetate | cytosol | 3.5.1.4 | 1582__SBML_DOTcSBML_DOT__peg_._3046 | -

Subsystem: Tryptophan metabolism